One subsystem of GCF_039521305.1 (pascalaldo/bigg_models_data), a genome-scale metabolic model of an organism or community that the file does not name: 3 reactions and 3 genes.
The model file names no subsystems; reactions are grouped by the subsystem or pathway that their identifiers have in BiGG, VMH, KEGG or MetaCyc, so a group may be only a fragment of its pathway.

reaction | equation | compartment | EC | gene rule | PMID
Malic enzyme (NAD) | L-Malate + NAD+ => CO2 + NADH + Pyruvate | cytosol | 1.1.1.38, 1.1.1.39 | CLOINNGCF_039521305_13575 | -
Malic enzyme (NADP) | L-Malate + NADP+ => CO2 + NADPH + Pyruvate | cytosol | 1.1.1.40 | CLOINNGCF_039521305_13575 | -
Inorganic diphosphatase | H2O + Diphosphate => H+ + 2 Phosphate | cytosol | 3.6.1.1 | CLOINNGCF_039521305_13800 or CLOINNGCF_039521305_15770 | -

Subsystem: Anaplerotic Reactions